Propanoate metabolism in Staphylococcus aureus subsp aureus M013
Subsystem of AGORA2 Staphylococcus aureus subsp aureus M013, a genome-scale metabolic model of Staphylococcus aureus subsp aureus M013, version 2.01. It holds 5 reactions and 7 genes.

1. Acetoacetyl Coenzyme A:Acetate Coa-Transferase (AACOAT), EC 6.2.1.16
   Acetoacetate + ATP + CoA → Acetoacetyl-CoA + AMP + Diphosphate  (cytosol)
   Genes: unknown gene and (M013TW_RS02850 or M013TW_RS00815 or M013TW_RS01055)

2. 2-Oxobutanoate formate lyase (OBTFL), EC 2.3.1.54
   2-Oxobutanoate + CoA → Formate + Propanoyl-CoA  (cytosol)
   Genes: M013TW_RS01005

3. Phosphate acetyltransferase (PTA2), EC 2.3.1.8
   phosphate + Propanoyl-CoA → CoA + Propanoyl phosphate  (cytosol)
   Genes: M013TW_RS02920

4. Propionate kinase (PPAKr), EC 2.7.2.1
   ADP + Propanoyl phosphate ⇌ ATP + Propionate  (cytosol)
   Genes: M013TW_RS08830

5. Acetate Coenzyme A Ligase (ADP-Forming) (ACCOAL), EC 6.2.1.13
   ATP + CoA + Propionate → ADP + phosphate + Propanoyl-CoA  (cytosol)
   Genes: unknown gene and M013TW_RS08965

Genes: M013TW_RS02850, M013TW_RS00815, M013TW_RS01055, M013TW_RS08965, M013TW_RS01005, M013TW_RS08830, M013TW_RS02920